One subsystem of AGORA2 Escherichia coli P0298942 1, a genome-scale metabolic model of Escherichia coli P0298942 1, version 2.01: 1147 reactions (part 3 of 6).

- cytosine [extracellular space] <=> cytosine [periplasm]. cytosine diffusion extracellular to periplasm, no gene assigned.
- cytosine [periplasm] + H+ [periplasm] => cytosine [cytosol] + H+ [cytosol]. cytosine transport in via proton symport, periplasmatic, no gene assigned.
- crotonobetaine [extracellular space] <=> crotonobetaine [periplasm]. crotonobetaine diffusion extracellular to periplasm, no gene assigned.
- crotonobetaine [cytosol] => crotonobetaine [periplasm]. Crotonobetaine transport, periplasmatic, no gene assigned.
- Cu2+ [extracellular space] <=> Cu2+ [periplasm]. Cu2+ diffusion extracellular to periplasm, no gene assigned.
- ATP [cytosol] + Cu2+ [periplasm] + H2O [cytosol] => ADP [cytosol] + Cu2+ [cytosol] + H+ [cytosol] + phosphate [cytosol]. Copper transport via ABC system, periplasmatic, no gene assigned.
- ATP [cytosol] + Cu2+ [cytosol] + H2O [cytosol] => ADP [cytosol] + Cu2+ [periplasm] + H+ [cytosol] + phosphate [cytosol]. Copper export via ATPase, periplasmatic, no gene assigned.
- cerivastatin-M1-glucuronide [extracellular space] <=> cerivastatin-M1-glucuronide [periplasm]. cerivastatin-M1-glucuronide diffusion extracellular to periplasm, no gene assigned.
- cerivastatin-M1-glucuronide [periplasm] + H+ [periplasm] => cerivastatin-M1-glucuronide [cytosol] + H+ [cytosol]. Glucuronate transport in via proton symport cerivastatin-M1-glucuronide, periplasmatic, no gene assigned.
- cerivastatin-M23-glucuronide [extracellular space] <=> cerivastatin-M23-glucuronide [periplasm]. cerivastatin-M23-glucuronide diffusion extracellular to periplasm, no gene assigned.
- cerivastatin-M23-glucuronide [periplasm] + H+ [periplasm] => cerivastatin-M23-glucuronide [cytosol] + H+ [cytosol]. Glucuronate transport in via proton symport cerivastatin-M23-glucuronide, periplasmatic, no gene assigned.
- Cyanate [extracellular space] <=> Cyanate [periplasm]. Cyanate diffusion extracellular to periplasm, no gene assigned.
- Cyanate [periplasm] + H+ [periplasm] => Cyanate [cytosol] + H+ [cytosol]. Cyanate transport via proton symport, periplasmatic, no gene assigned.
- Cytidine [extracellular space] <=> Cytidine [periplasm]. Cytidine diffusion extracellular to periplasm, no gene assigned.
- Cytidine [periplasm] + H+ [periplasm] => Cytidine [cytosol] + H+ [cytosol]. cytidine transport in via proton symport, periplasmatic, no gene assigned.
- Cytidine [periplasm] + Sodium [periplasm] => Cytidine [cytosol] + Sodium [cytosol]. Cytidine Transport in via Sodium Symport, periplasmatic, no gene assigned.
- Clonazepam [extracellular space] <=> Clonazepam [periplasm]. Clonazepam diffusion extracellular to periplasm, no gene assigned.
- Deaminated Amiodarone Glucuronide (M14) [extracellular space] <=> Deaminated Amiodarone Glucuronide (M14) [periplasm]. Deaminated Amiodarone Glucuronide (M14) diffusion extracellular to periplasm, no gene assigned.
- Deaminated Amiodarone Glucuronide (M14) [periplasm] + H+ [periplasm] => Deaminated Amiodarone Glucuronide (M14) [cytosol] + H+ [cytosol]. Glucuronate transport in via proton symport Deaminated Amiodarone Glucuronide (M14), periplasmatic, no gene assigned.
- Deaminated Amiodarone (M5) [cytosol] => Deaminated Amiodarone (M5) [periplasm]. beta-glucuronidase reaction product export Deaminated Amiodarone (M5), periplasmatic, no gene assigned.
- Deaminated Amiodarone (M5) [extracellular space] <=> Deaminated Amiodarone (M5) [periplasm]. Deaminated Amiodarone (M5) diffusion extracellular to periplasm, no gene assigned.
- 2-deoxyadenosine [extracellular space] <=> 2-deoxyadenosine [periplasm]. 2-deoxyadenosine diffusion extracellular to periplasm, no gene assigned.
- 2-deoxyadenosine [periplasm] + H+ [periplasm] <=> 2-deoxyadenosine [cytosol] + H+ [cytosol]. deoxyadenosine transport in via proton symport reversible, periplasmatic, no gene assigned.
- Diclofenac Acyl Glucuronide [extracellular space] <=> Diclofenac Acyl Glucuronide [periplasm]. Diclofenac Acyl Glucuronide diffusion extracellular to periplasm, no gene assigned.
- Diclofenac Acyl Glucuronide [periplasm] + H+ [periplasm] => Diclofenac Acyl Glucuronide [cytosol] + H+ [cytosol]. Glucuronate transport in via proton symport Diclofenac Acyl Glucuronide, periplasmatic, no gene assigned.
- Diclofenac [cytosol] => Diclofenac [periplasm]. beta-glucuronidase reaction product export Diclofenac, periplasmatic, no gene assigned.
- Diclofenac [extracellular space] <=> Diclofenac [periplasm]. Diclofenac diffusion extracellular to periplasm, no gene assigned.
- Deoxycytidine [extracellular space] <=> Deoxycytidine [periplasm]. Deoxycytidine diffusion extracellular to periplasm, no gene assigned.
- Deoxycytidine [periplasm] + H+ [periplasm] <=> Deoxycytidine [cytosol] + H+ [cytosol]. deoxycytidine transport in via proton symport reversible, periplasmatic, no gene assigned.
- Di-N-Desethylamiodarone Glucuronide Conjugate (DDEA_Glc) [extracellular space] <=> Di-N-Desethylamiodarone Glucuronide Conjugate (DDEA_Glc) [periplasm]. Di-N-Desethylamiodarone Glucuronide Conjugate (DDEA_Glc)  diffusion extracellular to periplasm, no gene assigned.
- Di-N-Desethylamiodarone Glucuronide Conjugate (DDEA_Glc) [periplasm] + H+ [periplasm] => Di-N-Desethylamiodarone Glucuronide Conjugate (DDEA_Glc) [cytosol] + H+ [cytosol]. Glucuronate transport in via proton symport Di-N-Desethylamiodarone Glucuronide Conjugate (DDEA_Glc), periplasmatic, no gene assigned.
- Di-N-Desethylamiodarone (DDEA) [cytosol] => Di-N-Desethylamiodarone (DDEA) [periplasm]. beta-glucuronidase reaction product export Di-N-Desethylamiodarone (DDEA), periplasmatic, no gene assigned.
- Di-N-Desethylamiodarone (DDEA) [extracellular space] <=> Di-N-Desethylamiodarone (DDEA) [periplasm]. Di-N-Desethylamiodarone (DDEA)  diffusion extracellular to periplasm, no gene assigned.
- Desmethylastemozole Glucuronide [extracellular space] <=> Desmethylastemozole Glucuronide [periplasm]. Desmethylastemozole Glucuronide diffusion extracellular to periplasm, no gene assigned.
- Desmethylastemozole Glucuronide [periplasm] + H+ [periplasm] => Desmethylastemozole Glucuronide [cytosol] + H+ [cytosol]. Glucuronate transport in via proton symport Desmethylastemozole Glucuronide, periplasmatic, no gene assigned.
- Desmethylastemizole [cytosol] => Desmethylastemizole [periplasm]. beta-glucuronidase reaction product export Desmethylastemizole, periplasmatic, no gene assigned.
- Desmethylastemizole [extracellular space] <=> Desmethylastemizole [periplasm]. Desmethylastemizole diffusion extracellular to periplasm, no gene assigned.
- Gemcitabine [extracellular space] <=> Gemcitabine [periplasm]. Gemcitabine diffusion extracellular to periplasm, no gene assigned.
- Gemcitabine + H2O + H+ => 2,2-Difluorodeoxyuridine + Ammonium in the periplasm. Cytidine Deaminase (Gemcitabine), periplasmatic, no gene assigned.
- 2,2-Difluorodeoxyuridine [extracellular space] <=> 2,2-Difluorodeoxyuridine [periplasm]. 2,2-Difluorodeoxyuridine diffusion extracellular to periplasm, no gene assigned.
- Deoxyguanosine [extracellular space] <=> Deoxyguanosine [periplasm]. Deoxyguanosine diffusion extracellular to periplasm, no gene assigned.
- Deoxyguanosine [periplasm] + H+ [periplasm] => Deoxyguanosine [cytosol] + H+ [cytosol]. deoxyguanosine transport in via proton symport, periplasmatic, no gene assigned.
- 2,3-dihydroxicinnamic acid [extracellular space] <=> 2,3-dihydroxicinnamic acid [periplasm]. 2,3-dihydroxicinnamic acid diffusion extracellular to periplasm, no gene assigned.
- 2,3-dihydroxicinnamic acid [periplasm] + H+ [periplasm] <=> 2,3-dihydroxicinnamic acid [cytosol] + H+ [cytosol]. 2,3-dihydroxicinnamic acid transport in via proton symport reversible, periplasmatic, no gene assigned.
- 3-(2,3-Dihydroxyphenyl)propanoate [extracellular space] <=> 3-(2,3-Dihydroxyphenyl)propanoate [periplasm]. 3-(2,3-Dihydroxyphenyl)propanoate diffusion extracellular to periplasm, no gene assigned.
- 3-(2,3-Dihydroxyphenyl)propanoate [periplasm] + H+ [periplasm] <=> 3-(2,3-Dihydroxyphenyl)propanoate [cytosol] + H+ [cytosol]. 3-(2,3-Dihydroxyphenyl)propanoate transport in via proton symport reversible, periplasmatic, no gene assigned.
- Digoxin 16-Glucuronide [extracellular space] <=> Digoxin 16-Glucuronide [periplasm]. Digoxin 16-Glucuronide diffusion extracellular to periplasm, no gene assigned.
- Digoxin 16-Glucuronide [periplasm] + H+ [periplasm] => Digoxin 16-Glucuronide [cytosol] + H+ [cytosol]. Glucuronate transport in via proton symport Digoxin 16-Glucuronide, periplasmatic, no gene assigned.
- Digoxin [cytosol] => Digoxin [periplasm]. beta-glucuronidase reaction product export Digoxin, periplasmatic, no gene assigned.
- Digoxin [extracellular space] <=> Digoxin [periplasm]. Digoxin diffusion extracellular to periplasm, no gene assigned.
- Deoxyinosine [extracellular space] <=> Deoxyinosine [periplasm]. Deoxyinosine diffusion extracellular to periplasm, no gene assigned.
- Deoxyinosine [periplasm] + H+ [periplasm] => Deoxyinosine [cytosol] + H+ [cytosol]. deoxyinosine transport in via proton symport, periplasmatic, no gene assigned.
- Deleobuvir Glucuronide [extracellular space] <=> Deleobuvir Glucuronide [periplasm]. Deleobuvir Glucuronide diffusion extracellular to periplasm, no gene assigned.
- Deleobuvir Glucuronide [periplasm] + H+ [periplasm] => Deleobuvir Glucuronide [cytosol] + H+ [cytosol]. Glucuronate transport in via proton symport Deleobuvir Glucuronide, periplasmatic, no gene assigned.
- Deleobuvir [cytosol] => Deleobuvir [periplasm]. beta-glucuronidase reaction product export Deleobuvir, periplasmatic, no gene assigned.
- Deleobuvir [extracellular space] <=> Deleobuvir [periplasm]. Deleobuvir diffusion extracellular to periplasm, no gene assigned.
- Dimethylamine [extracellular space] <=> Dimethylamine [periplasm]. Dimethylamine diffusion extracellular to periplasm, no gene assigned.
- Dimethylamine [periplasm] + H+ [periplasm] <=> Dimethylamine [cytosol] + H+ [cytosol]. Dimethylamine transport via proton symport, reversible, periplasmatic, no gene assigned.
- Dimethyl sulfoxide [extracellular space] <=> Dimethyl sulfoxide [periplasm]. Dimethyl sulfoxide diffusion extracellular to periplasm, no gene assigned.
- Dimethyl sulfide [extracellular space] <=> Dimethyl sulfide [periplasm]. Dimethyl sulfide diffusion extracellular to periplasm, no gene assigned.
- 5-O-Desmethyl Donepezil [cytosol] => 5-O-Desmethyl Donepezil [periplasm]. beta-glucuronidase reaction product export 5-O-Desmethyl Donepezil, periplasmatic, no gene assigned.
- 5-O-Desmethyl Donepezil [extracellular space] <=> 5-O-Desmethyl Donepezil [periplasm]. 5-O-Desmethyl Donepezil diffusion extracellular to periplasm, no gene assigned.
- 6-O-Desmethyldonepezil [cytosol] => 6-O-Desmethyldonepezil [periplasm]. beta-glucuronidase reaction product export 6-O-Desmethyldonepezil, periplasmatic, no gene assigned.
- 6-O-Desmethyldonepezil [extracellular space] <=> 6-O-Desmethyldonepezil [periplasm]. 6-O-Desmethyldonepezil diffusion extracellular to periplasm, no gene assigned.
- Donepezil Metabolite M11 [extracellular space] <=> Donepezil Metabolite M11 [periplasm]. Donepezil Metabolite M11 diffusion extracellular to periplasm, no gene assigned.
- Donepezil Metabolite M11 [periplasm] + H+ [periplasm] => Donepezil Metabolite M11 [cytosol] + H+ [cytosol]. Glucuronate transport in via proton symport Donepezil Metabolite M11, periplasmatic, no gene assigned.
- Donepezil Metabolite M12 [extracellular space] <=> Donepezil Metabolite M12 [periplasm]. Donepezil Metabolite M12 diffusion extracellular to periplasm, no gene assigned.
- Donepezil Metabolite M12 [periplasm] + H+ [periplasm] => Donepezil Metabolite M12 [cytosol] + H+ [cytosol]. Glucuronate transport in via proton symport Donepezil Metabolite M12, periplasmatic, no gene assigned.
- Donepezil Metabolite M13 [extracellular space] <=> Donepezil Metabolite M13 [periplasm]. Donepezil Metabolite M13 diffusion extracellular to periplasm, no gene assigned.
- Donepezil Metabolite M13 [periplasm] + H+ [periplasm] => Donepezil Metabolite M13 [cytosol] + H+ [cytosol]. Glucuronate transport in via proton symport Donepezil Metabolite M13, periplasmatic, no gene assigned.
- Donepezil Metabolite M14 [extracellular space] <=> Donepezil Metabolite M14 [periplasm]. Donepezil Metabolite M14 diffusion extracellular to periplasm, no gene assigned.
- Donepezil Metabolite M14 [periplasm] + H+ [periplasm] => Donepezil Metabolite M14 [cytosol] + H+ [cytosol]. Glucuronate transport in via proton symport Donepezil Metabolite M14, periplasmatic, no gene assigned.
- Donepezil Metabolite M9 [cytosol] => Donepezil Metabolite M9 [periplasm]. beta-glucuronidase reaction product export Donepezil Metabolite M9, periplasmatic, no gene assigned.
- Donepezil Metabolite M9 [extracellular space] <=> Donepezil Metabolite M9 [periplasm]. Donepezil Metabolite M9 diffusion extracellular to periplasm, no gene assigned.
- Etravarine Dihydroxylated Glucuronide [extracellular space] <=> Etravarine Dihydroxylated Glucuronide [periplasm]. Etravarine Dihydroxylated Glucuronide diffusion extracellular to periplasm, no gene assigned.
- Etravarine Dihydroxylated Glucuronide [periplasm] + H+ [periplasm] => Etravarine Dihydroxylated Glucuronide [cytosol] + H+ [cytosol]. Glucuronate transport in via proton symport Etravarine Dihydroxylated Glucuronide, periplasmatic, no gene assigned.
- Etravarine Dihydroxylated (M4, M5, M6) [cytosol] => Etravarine Dihydroxylated (M4, M5, M6) [periplasm]. beta-glucuronidase reaction product export Etravarine Dihydroxylated (M4  M5  M6), periplasmatic, no gene assigned.
- Etravarine Dihydroxylated (M4, M5, M6) [extracellular space] <=> Etravarine Dihydroxylated (M4, M5, M6) [periplasm]. Etravarine Dihydroxylated (M4, M5, M6) diffusion extracellular to periplasm, no gene assigned.
- Dihydroxyvoriconazole Glucuronide [extracellular space] <=> Dihydroxyvoriconazole Glucuronide [periplasm]. Dihydroxyvoriconazole Glucuronide diffusion extracellular to periplasm, no gene assigned.
- Dihydroxyvoriconazole Glucuronide [periplasm] + H+ [periplasm] => Dihydroxyvoriconazole Glucuronide [cytosol] + H+ [cytosol]. Glucuronate transport in via proton symport Dihydroxyvoriconazole Glucuronide, periplasmatic, no gene assigned.
- Dihydroxyvoriconazole [cytosol] => Dihydroxyvoriconazole [periplasm]. beta-glucuronidase reaction product export Dihydroxyvoriconazole, periplasmatic, no gene assigned.
- Dihydroxyvoriconazole [extracellular space] <=> Dihydroxyvoriconazole [periplasm]. Dihydroxyvoriconazole diffusion extracellular to periplasm, no gene assigned.
- 2-deoxy-D-ribose [extracellular space] <=> 2-deoxy-D-ribose [periplasm]. 2-deoxy-D-ribose diffusion extracellular to periplasm, no gene assigned.
- ATP [cytosol] + 2-deoxy-D-ribose [periplasm] + H2O [cytosol] => ADP [cytosol] + 2-deoxy-D-ribose [cytosol] + H+ [cytosol] + phosphate [cytosol]. Deoxyribose transport via ABC system, periplasmatic, no gene assigned.
- Deoxyuridine [extracellular space] <=> Deoxyuridine [periplasm]. Deoxyuridine diffusion extracellular to periplasm, no gene assigned.
- Deoxyuridine [periplasm] + H+ [periplasm] => Deoxyuridine [cytosol] + H+ [cytosol]. deoxyuridine transport in via proton symport, periplasmatic, no gene assigned.
- Dextrorphan O-Glucuronide [extracellular space] <=> Dextrorphan O-Glucuronide [periplasm]. Dextrorphan O-Glucuronide diffusion extracellular to periplasm, no gene assigned.
- Dextrorphan O-Glucuronide [periplasm] + H+ [periplasm] => Dextrorphan O-Glucuronide [cytosol] + H+ [cytosol]. Glucuronate transport in via proton symport Dextrorphan O-Glucuronide, periplasmatic, no gene assigned.
- Dextrorphan [cytosol] => Dextrorphan [periplasm]. beta-glucuronidase reaction product export Dextrorphan, periplasmatic, no gene assigned.
- Dextrorphan [extracellular space] <=> Dextrorphan [periplasm]. Dextrorphan diffusion extracellular to periplasm, no gene assigned.
- Efavirenz Glucuronide [extracellular space] <=> Efavirenz Glucuronide [periplasm]. Efavirenz Glucuronide diffusion extracellular to periplasm, no gene assigned.
- Efavirenz Glucuronide [periplasm] + H+ [periplasm] => Efavirenz Glucuronide [cytosol] + H+ [cytosol]. Glucuronate transport in via proton symport Efavirenz Glucuronide, periplasmatic, no gene assigned.
- Efavirenz [cytosol] => Efavirenz [periplasm]. beta-glucuronidase reaction product export Efavirenz, periplasmatic, no gene assigned.
- Efavirenz [extracellular space] <=> Efavirenz [periplasm]. Efavirenz diffusion extracellular to periplasm, no gene assigned.
- Eltrombopag Glucuronide (M2) [extracellular space] <=> Eltrombopag Glucuronide (M2) [periplasm]. Eltrombopag Glucuronide (M2) diffusion extracellular to periplasm, no gene assigned.
- Eltrombopag Glucuronide (M2) [periplasm] + H+ [periplasm] => Eltrombopag Glucuronide (M2) [cytosol] + H+ [cytosol]. Glucuronate transport in via proton symport Eltrombopag Glucuronide (M2), periplasmatic, no gene assigned.
- Eltrombopag M3 (Glucuronide Conjugate) [extracellular space] <=> Eltrombopag M3 (Glucuronide Conjugate) [periplasm]. Eltrombopag M3 (Glucuronide Conjugate) diffusion extracellular to periplasm, no gene assigned.
- Eltrombopag M3 (Glucuronide Conjugate) [periplasm] + H+ [periplasm] => Eltrombopag M3 (Glucuronide Conjugate) [cytosol] + H+ [cytosol]. Glucuronate transport in via proton symport Eltrombopag M3 (Glucuronide Conjugate), periplasmatic, no gene assigned.
- Eltrombopag M4 (Glucuronide Conjugate) [extracellular space] <=> Eltrombopag M4 (Glucuronide Conjugate) [periplasm]. Eltrombopag M4 (Glucuronide Conjugate) diffusion extracellular to periplasm, no gene assigned.
- Eltrombopag M4 (Glucuronide Conjugate) [periplasm] + H+ [periplasm] => Eltrombopag M4 (Glucuronide Conjugate) [cytosol] + H+ [cytosol]. Glucuronate transport in via proton symport Eltrombopag M4 (Glucuronide Conjugate), periplasmatic, no gene assigned.
- Eltrombopag [cytosol] => Eltrombopag [periplasm]. beta-glucuronidase reaction product export Eltrombopag, periplasmatic, no gene assigned.
- Eltrombopag [extracellular space] <=> Eltrombopag [periplasm]. Eltrombopag diffusion extracellular to periplasm, no gene assigned.
- 17beta-estradiol 3-glucosiduronic acid [extracellular space] <=> 17beta-estradiol 3-glucosiduronic acid [periplasm]. 17beta-estradiol 3-glucosiduronic acid diffusion extracellular to periplasm, no gene assigned.
- 17beta-estradiol 3-glucosiduronic acid [periplasm] + H+ [periplasm] => 17beta-estradiol 3-glucosiduronic acid [cytosol] + H+ [cytosol]. Glucuronate transport in via proton symport estradiol-17-glucuronide, periplasmatic, no gene assigned.
- Estradiol c [cytosol] => Estradiol c [periplasm]. beta-glucuronidase reaction product export estradiol, periplasmatic, no gene assigned.
- Estradiol c [extracellular space] <=> Estradiol c [periplasm]. estradiol diffusion extracellular to periplasm, no gene assigned.
- 16-Glucuronide-estriol [extracellular space] <=> 16-Glucuronide-estriol [periplasm]. 16-Glucuronide-estriol diffusion extracellular to periplasm, no gene assigned.
- 16-Glucuronide-estriol [periplasm] + H+ [periplasm] => 16-Glucuronide-estriol [cytosol] + H+ [cytosol]. Glucuronate transport in via proton symport estriol-16-glucuronide, periplasmatic, no gene assigned.
- Estriol c [cytosol] => Estriol c [periplasm]. beta-glucuronidase reaction product export estriol, periplasmatic, no gene assigned.
- Estriol c [extracellular space] <=> Estriol c [periplasm]. estriol diffusion extracellular to periplasm, no gene assigned.
- estrone 3-glucosiduronic acid [extracellular space] <=> estrone 3-glucosiduronic acid [periplasm]. estrone 3-glucosiduronic acid diffusion extracellular to periplasm, no gene assigned.
- estrone 3-glucosiduronic acid [periplasm] + H+ [periplasm] => estrone 3-glucosiduronic acid [cytosol] + H+ [cytosol]. Glucuronate transport in via proton symport Estrone-3-glucuronide, periplasmatic, no gene assigned.
- Estrone cytosol [extracellular space] <=> Estrone cytosol [periplasm]. estrone diffusion extracellular to periplasm, no gene assigned.
- Estrone cytosol [cytosol] => Estrone cytosol [periplasm]. beta-glucuronidase reaction product export estrone, periplasmatic, no gene assigned.
- Ethanolamine [extracellular space] <=> Ethanolamine [periplasm]. etha[c] diffusion extracellular to periplasm, no gene assigned.
- Ethanolamine [periplasm] + H+ [periplasm] => Ethanolamine [cytosol] + H+ [cytosol]. Ethanolamine transport in via proton symport, periplasmatic, no gene assigned.
- ethanesulfonate [extracellular space] <=> ethanesulfonate [periplasm]. ethanesulfonate diffusion extracellular to periplasm, no gene assigned.
- ATP [cytosol] + ethanesulfonate [periplasm] + H2O [cytosol] => ADP [cytosol] + ethanesulfonate [cytosol] + H+ [cytosol] + phosphate [cytosol]. ethanesulfonate transport via ABC system, periplasmatic, no gene assigned.
- Ethanol [extracellular space] <=> Ethanol [periplasm]. ethanol diffusion extracellular to periplasm, no gene assigned.
- Ethanol [periplasm] + H+ [periplasm] <=> Ethanol [cytosol] + H+ [cytosol]. ethanol reversible transport via proton symport, periplasmatic, no gene assigned.
- Ezetimibe Glucuronide [extracellular space] <=> Ezetimibe Glucuronide [periplasm]. Ezetimibe Glucuronide diffusion extracellular to periplasm, no gene assigned.
- Ezetimibe Glucuronide [periplasm] + H+ [periplasm] => Ezetimibe Glucuronide [cytosol] + H+ [cytosol]. Glucuronate transport in via proton symport Ezetimibe Glucuronide, periplasmatic, no gene assigned.
- Ezetimibe [cytosol] => Ezetimibe [periplasm]. beta-glucuronidase reaction product export Ezetimibe, periplasmatic, no gene assigned.
- Ezetimibe [extracellular space] <=> Ezetimibe [periplasm]. Ezetimibe diffusion extracellular to periplasm, no gene assigned.
- formaldehyde [extracellular space] <=> formaldehyde [periplasm]. formaldehyde diffusion extracellular to periplasm, no gene assigned.
- formaldehyde [periplasm] <=> formaldehyde [cytosol]. Free Diffusion, periplasmatic, no gene assigned.
- 5-Fluorocytosine [extracellular space] <=> 5-Fluorocytosine [periplasm]. 5-Fluorocytosine diffusion extracellular to periplasm, no gene assigned.
- 5-Fluorocytosine [periplasm] <=> 5-Fluorocytosine [cytosol]. 5-fluorocytosine transport via Faciliated Diffusion, periplasmatic, no gene assigned.
- Fe2+ [extracellular space] <=> Fe2+ [periplasm]. Fe2+ diffusion extracellular to periplasm, no gene assigned.
- ATP [cytosol] + Fe2+ [periplasm] + H2O [cytosol] => ADP [cytosol] + Fe2+ [cytosol] + H+ [cytosol] + phosphate [cytosol]. iron (II) transport via ABC system, periplasmatic, no gene assigned.
- Fe3+ [extracellular space] <=> Fe3+ [periplasm]. Fe3+ diffusion extracellular to periplasm, no gene assigned.
- ATP [cytosol] + Fe3+ [periplasm] + H2O [cytosol] => ADP [cytosol] + Fe3+ [cytosol] + H+ [cytosol] + phosphate [cytosol]. iron (III) transport via ABC system, periplasmatic (EC 3.6.3.30), no gene assigned.
- Fe3+ [periplasm] => Fe3+ [cytosol]. iron III transport, periplasmatic, no gene assigned.
- Ferrichrome [extracellular space] <=> Ferrichrome [periplasm]. Ferrichrome diffusion extracellular to periplasm, no gene assigned.
- ATP [cytosol] + Ferrichrome [periplasm] + H2O [cytosol] => ADP [cytosol] + Ferrichrome [cytosol] + H+ [cytosol] + phosphate [cytosol]. Ferrichrome transport via ABC module, periplasmatic (EC 3.6.3.34), no gene assigned.
- Folate [cytosol] => Folate [periplasm]. Folate secretion, periplasmatic, no gene assigned.
- Folate [extracellular space] <=> Folate [periplasm]. Folate diffusion extracellular to periplasm, no gene assigned.
- Formate [extracellular space] <=> Formate [periplasm]. Formate diffusion extracellular to periplasm, no gene assigned.
- Formate [periplasm] + H+ [periplasm] <=> Formate [cytosol] + H+ [cytosol]. formate transport in via proton symport, periplasmatic, no gene assigned.
- D-Fructuronate [extracellular space] <=> D-Fructuronate [periplasm]. D-Fructuronate diffusion extracellular to periplasm, no gene assigned.
- D-Fructuronate [periplasm] + H+ [periplasm] <=> D-Fructuronate [cytosol] + H+ [cytosol]. D-fructuronate transport via proton symport, reversible, periplasmatic, no gene assigned.
- D-Fructose [extracellular space] <=> D-Fructose [periplasm]. D-Fructose diffusion extracellular to periplasm, no gene assigned.
- D-Fructose [periplasm] + Phosphoenolpyruvate [cytosol] => D-Fructose 1-phosphate [cytosol] + Pyruvate [cytosol]. D-fructose transport via PEP:Pyr PTS, periplasmatic, no gene assigned.
- L-Fucose 1-phosphate [extracellular space] <=> L-Fucose 1-phosphate [periplasm]. L-Fucose 1-phosphate diffusion extracellular to periplasm, no gene assigned.
- L-Fucose 1-phosphate [periplasm] + 2 phosphate [cytosol] <=> L-Fucose 1-phosphate [cytosol] + 2 phosphate [periplasm]. Fucose 1-phosphate transport via phosphate antiport, periplasmatic, no gene assigned.
- Fumarate [extracellular space] <=> Fumarate [periplasm]. Fumarate diffusion extracellular to periplasm, no gene assigned.
- Fumarate [periplasm] + 2 H+ [periplasm] => Fumarate [cytosol] + 2 H+ [cytosol]. Fumarate transport via proton symport (2 H), periplasmatic, no gene assigned.
- Fumarate [cytosol] <=> Fumarate [periplasm]. Fumarate transport via diffusion, periplasmatic, no gene assigned.
- Fumarate [periplasm] + H+ [periplasm] => Fumarate [cytosol] + H+ [cytosol]. fumarate irreversible transport via symport, periplasmatic, no gene assigned.
- fluvstatin-glucuronide [extracellular space] <=> fluvstatin-glucuronide [periplasm]. fluvstatin-glucuronide diffusion extracellular to periplasm, no gene assigned.
- fluvstatin-glucuronide [periplasm] + H+ [periplasm] => fluvstatin-glucuronide [cytosol] + H+ [cytosol]. Glucuronate transport in via proton symport fluvstatin-glucuronide, periplasmatic, no gene assigned.
- des-isopropyl-dihydro-fluvastatin-tetranor-glucuronide [extracellular space] <=> des-isopropyl-dihydro-fluvastatin-tetranor-glucuronide [periplasm]. des-isopropyl-dihydro-fluvastatin-tetranor-glucuronide diffusion extracellular to periplasm, no gene assigned.
- des-isopropyl-dihydro-fluvastatin-tetranor-glucuronide [periplasm] + H+ [periplasm] => des-isopropyl-dihydro-fluvastatin-tetranor-glucuronide [cytosol] + H+ [cytosol]. Glucuronate transport in via proton symport des-isopropyl-dihydro-fluvastatin-tetranor-glucuronide, periplasmatic, no gene assigned.
- des-isopropyl-dihydro-fluvastatin-tetranor [cytosol] => des-isopropyl-dihydro-fluvastatin-tetranor [periplasm]. beta-glucuronidase reaction product export des-isopropyl-dihydro-fluvastatin-tetranor, periplasmatic, no gene assigned.
- des-isopropyl-dihydro-fluvastatin-tetranor [extracellular space] <=> des-isopropyl-dihydro-fluvastatin-tetranor [periplasm]. des-isopropyl-dihydro-fluvastatin-tetranor diffusion extracellular to periplasm, no gene assigned.
- fluvastatin [cytosol] => fluvastatin [periplasm]. beta-glucuronidase reaction product export fluvastatin, periplasmatic, no gene assigned.
- fluvastatin [extracellular space] <=> fluvastatin [periplasm]. fluvastatin diffusion extracellular to periplasm, no gene assigned.
- D-Glucose 6-phosphate [extracellular space] <=> D-Glucose 6-phosphate [periplasm]. D-Glucose 6-phosphate diffusion extracellular to periplasm, no gene assigned.
- D-Glucose 6-phosphate [periplasm] + 2 phosphate [cytosol] => D-Glucose 6-phosphate [cytosol] + 2 phosphate [periplasm]. Glucose-6-phosphate transport via phosphate antiport, periplasmatic, no gene assigned.
- D-Galactonate [extracellular space] <=> D-Galactonate [periplasm]. D-Galactonate diffusion extracellular to periplasm, no gene assigned.
- D-Galactonate [periplasm] + H+ [periplasm] <=> D-Galactonate [cytosol] + H+ [cytosol]. D-galactonate transport via proton symport, reversible, periplasmatic, no gene assigned.
- D-Galactarate [extracellular space] <=> D-Galactarate [periplasm]. D-Galactarate diffusion extracellular to periplasm, no gene assigned.
- D-Galactarate [periplasm] + H+ [periplasm] <=> D-Galactarate [cytosol] + H+ [cytosol]. galactarate transport in via proton symport, periplasmatic, no gene assigned.
- galactitol [extracellular space] <=> galactitol [periplasm]. galactitol diffusion extracellular to periplasm, no gene assigned.
- galactitol [periplasm] + Phosphoenolpyruvate [cytosol] => Galactitol 1-phosphate [cytosol] + Pyruvate [cytosol]. Galactitol transport via PEP:Pyr PTS, periplasmatic, no gene assigned.
- D-Galacturonate [cytosol] + H+ [cytosol] <=> D-Galacturonate [periplasm] + H+ [periplasm]. galacturonate transport in via proton symport, periplasmatic, no gene assigned.
- D-Galacturonate [extracellular space] <=> D-Galacturonate [periplasm]. D-Galacturonate diffusion extracellular to periplasm, no gene assigned.
- D-Galactose [extracellular space] <=> D-Galactose [periplasm]. D-Galactose diffusion extracellular to periplasm, no gene assigned.
- ATP [cytosol] + D-Galactose [periplasm] + H2O [cytosol] => ADP [cytosol] + D-Galactose [cytosol] + H+ [cytosol] + phosphate [cytosol]. D-galactose transport via ABC system, periplasmatic (EC 3.6.3.17), no gene assigned.
- D-Galactose [periplasm] <=> D-Galactose [cytosol]. Galactose Transport (Uniport), periplasmatic, no gene assigned.
- D-Galactose [periplasm] + 2 H+ [periplasm] => D-Galactose [cytosol] + 2 H+ [cytosol]. D-Galactose Transport via Proton Symport, periplasmatic, no gene assigned.
- D-Glucosamine [extracellular space] <=> D-Glucosamine [periplasm]. D-Glucosamine diffusion extracellular to periplasm, no gene assigned.
- D-Glucosamine [periplasm] + Phosphoenolpyruvate [cytosol] => D-Glucosamine 6-phosphate [cytosol] + Pyruvate [cytosol]. D-glucosamine transport via PEP:Pyr PTS, periplasmatic, no gene assigned.
- gamma-butyrobetaine [cytosol] => gamma-butyrobetaine [periplasm]. gamma-butyrobetaine transport, periplasmatic, no gene assigned.
- glucuronide-conjugate of 3-methoxy-acetaminophen [extracellular space] <=> glucuronide-conjugate of 3-methoxy-acetaminophen [periplasm]. glucuronide-conjugate of 3-methoxy-acetaminophen diffusion extracellular to periplasm, no gene assigned.
- glucuronide-conjugate of 3-methoxy-acetaminophen [periplasm] + H+ [periplasm] => glucuronide-conjugate of 3-methoxy-acetaminophen [cytosol] + H+ [cytosol]. Glucuronate transport in via proton symport glucuronide-conjugate of 3-methoxy-acetaminophen, periplasmatic, no gene assigned.
- D-gluconate [extracellular space] <=> D-gluconate [periplasm]. D-gluconate diffusion extracellular to periplasm, no gene assigned.
- D-gluconate [periplasm] + H+ [periplasm] <=> D-gluconate [cytosol] + H+ [cytosol]. D-gluconate transport via proton symport, reversible, periplasmatic, no gene assigned.
- D-glucarate(2-) [extracellular space] <=> D-glucarate(2-) [periplasm]. D-glucarate(2-) diffusion extracellular to periplasm, no gene assigned.
- D-glucarate(2-) [periplasm] + H+ [periplasm] <=> D-glucarate(2-) [cytosol] + H+ [cytosol]. glucarate transport in via proton symport, periplasmatic, no gene assigned.
- D-glucuronate [extracellular space] <=> D-glucuronate [periplasm]. D-glucuronate diffusion extracellular to periplasm, no gene assigned.
- D-glucuronate [periplasm] + H+ [periplasm] <=> D-glucuronate [cytosol] + H+ [cytosol]. glucuronate transport in via proton symport, periplasmatic, no gene assigned.
- D-glucose [extracellular space] <=> D-glucose [periplasm]. D-glucose diffusion extracellular to periplasm, no gene assigned.
- ATP [cytosol] + D-glucose [periplasm] + H2O [cytosol] => ADP [cytosol] + D-glucose [cytosol] + H+ [cytosol] + phosphate [cytosol]. D-glucose transport via ABC system, periplasmatic (EC 3.6.3.17), no gene assigned.
- D-glucose [periplasm] + Phosphoenolpyruvate [cytosol] => D-Glucose 6-phosphate [cytosol] + Pyruvate [cytosol]. D-glucose transport via PEP:Pyr PTS, periplasmatic, no gene assigned.
- L-glutamine [extracellular space] <=> L-glutamine [periplasm]. L-glutamine diffusion extracellular to periplasm, no gene assigned.
- ATP [cytosol] + L-glutamine [periplasm] + H2O [cytosol] => ADP [cytosol] + L-glutamine [cytosol] + H+ [cytosol] + phosphate [cytosol]. L-glutamine transport via ABC system, periplasmatic (EC 3.6.3.21), no gene assigned.
- L-glutamine [periplasm] + H+ [periplasm] <=> L-glutamine [cytosol] + H+ [cytosol]. L-glutamine reversible transport via proton symport, periplasmatic, no gene assigned.
- Galantamine Glucuronide [extracellular space] <=> Galantamine Glucuronide [periplasm]. Galantamine Glucuronide diffusion extracellular to periplasm, no gene assigned.
- Galantamine Glucuronide [periplasm] + H+ [periplasm] => Galantamine Glucuronide [cytosol] + H+ [cytosol]. Glucuronate transport in via proton symport Galantamine Glucuronide, periplasmatic, no gene assigned.
- Galantamine [cytosol] => Galantamine [periplasm]. beta-glucuronidase reaction product export Galantamine, periplasmatic, no gene assigned.
- Galantamine [extracellular space] <=> Galantamine [periplasm]. Galantamine diffusion extracellular to periplasm, no gene assigned.
- L-glutamate [extracellular space] <=> L-glutamate [periplasm]. L-glutamate diffusion extracellular to periplasm, no gene assigned.
- ATP [cytosol] + L-glutamate [periplasm] + H2O [cytosol] => ADP [cytosol] + L-glutamate [cytosol] + H+ [cytosol] + phosphate [cytosol]. L-glutamate transport via ABC system, periplasmatic (EC 3.6.3.21), no gene assigned.
- L-glutamate [periplasm] + H+ [periplasm] => L-glutamate [cytosol] + H+ [cytosol]. L-glutamate transport in via proton symport, periplasmatic, no gene assigned.
- L-glutamate [periplasm] + Sodium [periplasm] => L-glutamate [cytosol] + Sodium [cytosol]. Major Facilitator (Mfs) Tcdb:2.A.18.6.3, periplasmatic, no gene assigned.
- Glycyl-L-asparagine [extracellular space] <=> Glycyl-L-asparagine [periplasm]. Glycyl-L-asparagine diffusion extracellular to periplasm, no gene assigned.

Subsystem: Transport, periplasmatic